SRR9205783.asm1 (Gibbons-Lab/2021_microbiome_course_data): One carbon pool by folate
Organism: an organism or community that the file does not name
3 reactions and 4 genes.
The model file names no subsystems; reactions are grouped by the subsystem or pathway that their identifiers have in BiGG, VMH, KEGG or MetaCyc, so a group may be only a fragment of its pathway.

1. Dihydrofolate reductase (NAD+), EC 1.5.1.3
   7,8-Dihydrofolate + H+ + NADH => NAD+ + 5,6,7,8-Tetrahydrofolate  (cytosol)
   Genes: k141_19_20
   KEGG R00936; MetaNetX MNXR97402

2. Glycine cleavage complex, EC 2.1.2.10
   S Aminomethyldihydrolipoylprotein CH6NS2X + 5,6,7,8-Tetrahydrofolate => Dihydrolipolprotein H2S2X + 5,10-Methylenetetrahydrofolate + Ammonium  (cytosol)
   Genes: k141_92_6 or (k141_128_30 and k141_92_6)
   KEGG R04125; MetaNetX MNXR100068

3. FGFT_1
   N1-(5-Phospho-D-ribosyl)glycinamide + H2O + 5,10-Methenyltetrahydrofolate => N2-Formyl-N1-(5-phospho-D-ribosyl)glycinamide + 2 H+ + 5,6,7,8-Tetrahydrofolate  (cytosol)
   Genes: k141_122_33